AGORA2 Enterococcus faecalis 7330948 5: Ubiquinone and other terpenoid-quinone biosynthesis
Organism: Enterococcus faecalis 7330948 5
24 reactions and 10 genes.

1. Chorismate pyruvate lyase, EC 4.1.3.40
   chorismate → 4-hydroxybenzoate + Pyruvate  (cytosol)

2. Hydroxybenzoate octaprenyltransferase, EC 2.5.1.39
   4-hydroxybenzoate + all-trans-Octaprenyl diphosphate → 3-Octaprenyl-4-hydroxybenzoate + Diphosphate  (cytosol)

3. Octaprenyl-hydroxybenzoate decarboxylase, EC 4.1.1.-
   3-Octaprenyl-4-hydroxybenzoate + H+ → 2-Octaprenylphenol + CO2  (cytosol)

4. 2-Octaprenylphenol hydroxylase (anaerobic)
   2-Octaprenylphenol + 2 ATP + 3 H2O + NAD+ → 2-Octaprenyl-6-hydroxyphenol + 2 ADP + 3 H+ + NADH + 2 phosphate  (cytosol)

5. 2-octaprenyl-6-hydroxyphenol methylase, EC 2.1.1.222, 2.1.1.64
   2-Octaprenyl-6-hydroxyphenol + S-Adenosyl-L-methionine → 2-Octaprenyl-6-methoxyphenol + S-Adenosyl-L-homocysteine + H+  (cytosol)

6. 2-octaprenyl-6-methoxyphenol hydroxylase (anaerobic), EC 1.14.13.-
   2-Octaprenyl-6-methoxyphenol + 2 ATP + 3 H2O + NAD+ → 2-Octaprenyl-6-methoxy-1,4-benzoquinol + 2 ADP + 3 H+ + NADH + 2 phosphate  (cytosol)

7. 2-Octaprenyl-6-methoxy-benzoquinol methylase, EC 2.1.1.201
   2-Octaprenyl-6-methoxy-1,4-benzoquinol + S-Adenosyl-L-methionine → 2-Octaprenyl-3-methyl-6-methoxy- 1,4-benzoquinol + S-Adenosyl-L-homocysteine + H+  (cytosol)

8. 2-Octaprenyl-3-methyl-6-methoxy-1,4-benzoquinol hydroxylase (anaerobic), EC 1.14.13.-
   2-Octaprenyl-3-methyl-6-methoxy- 1,4-benzoquinol + 2 ATP + 3 H2O + NAD+ → 2-Octaprenyl-3-methyl-5-hydroxy-6-methoxy-1,4-benzoquinol + 2 ADP + 3 H+ + NADH + 2 phosphate  (cytosol)

9. 3-Dimethylubiquinonol 3-methyltransferase, EC 2.1.1.64
   2-Octaprenyl-3-methyl-5-hydroxy-6-methoxy-1,4-benzoquinol + S-Adenosyl-L-methionine → S-Adenosyl-L-homocysteine + H+ + Ubiquinol-8  (cytosol)

10. S-adenosylmethione,2-demthylmenaquinone methyltransferase (menaquinone 7)
   S-Adenosyl-L-homocysteine + Menaquinol 7 + NADP+ → 2-Demethylmenaquinone 7 + S-Adenosyl-L-methionine + NADPH  (cytosol)

11. 1,4-dihydroxy-2-naphthoate polyprenyltransferase, EC 2.5.1.74
   2-Demethylmenaquinone 7 + CO2 + NADH + Diphosphate → 1,4-Dihydroxy-2-naphthoate + all-trans-Heptaprenyl diphosphate + NAD+  (cytosol)

12. 1,4-dihydroxy-2-naphthoate octaprenyltransferase
   1,4-Dihydroxy-2-naphthoate + all-trans-Octaprenyl diphosphate → 2-Demethylmenaquinone 8 + CO2 + H+ + Diphosphate  (cytosol)
   Genes: 1151204.3.854.peg or 1151204.3.2140.peg

13. S-adenosylmethione:2-demthylmenaquinone methyltransferase (menaquinone 8)
   2-Demethylmenaquinone 8 + S-Adenosyl-L-methionine ⇌ S-Adenosyl-L-homocysteine + H+ + Menaquinone 8  (cytosol)

14. 1,4-dihydroxy-2-naphthoate octaprenyltransferase, EC 2.5.1.74
   1,4-Dihydroxy-2-naphthoate + H+ + all-trans-Octaprenyl diphosphate → 2-Demethylmenaquinol 8 + CO2 + Diphosphate  (cytosol)

15. S-adenosylmethione:2-demthylmenaquinole methyltransferase (menaquinone 8), EC 2.1.1.163
   2-Demethylmenaquinol 8 + S-Adenosyl-L-methionine → S-Adenosyl-L-homocysteine + H+ + Menaquinol 8  (cytosol)

16. 2 succinyl 6 hydroxy 2 4 cyclohexadiene 1 carboxylate synthase, EC 4.2.99.20, 2.2.1.9
   2-Oxoglutarate + H+ + Isochorismate ⇌ 2-Succinyl-6-hydroxy-2,4-cyclohexadiene-1-carboxylate + CO2 + Pyruvate  (cytosol)

17. O-succinylbenzoate-CoA synthase, EC 4.2.1.-
   2-Succinyl-6-hydroxy-2,4-cyclohexadiene-1-carboxylate → H2O + o-Succinylbenzoate  (cytosol)
   Genes: 1151204.3.1519.peg

18. o-succinylbenzoate-CoA ligase, EC 6.2.1.26
   ATP + CoA + o-Succinylbenzoate → AMP + Diphosphate + O-Succinylbenzoyl-CoA  (cytosol)
   Genes: 1151204.3.1515.peg

19. 1,4-dihydroxy-2-naphthoyl-CoA synthase
   H+ + O-Succinylbenzoyl-CoA → 1,4-Dihydroxy-2-naphthoyl-CoA + H2O  (cytosol)
   Genes: QA3_RS11190

20. 1,4-dihydroxy-2-naphthoyl-CoA hydrolase
   1,4-Dihydroxy-2-naphthoyl-CoA + H2O → CoA + 1,4-Dihydroxy-2-naphthoate + H+  (cytosol)
   Genes: 1151204.3.1513.peg

21. naphthoate synthase, EC 4.1.3.36
   O-Succinylbenzoyl-CoA → CoA + 1,4-Dihydroxy-2-naphthoate  (cytosol)
   Genes: 1151204.3.1514.peg

22. isochorismate synthase, EC 5.4.99.6
   chorismate ⇌ Isochorismate  (cytosol)
   Genes: 1151204.3.1516.peg

23. 2-succinyl-5-enolpyruvyl-6-hydroxy-3-cyclohexene-1-carboxylic-acid synthase, EC 2.2.1.9
   2-Oxoglutarate + H+ + Isochorismate → 2-Succinyl-5-enolpyruvyl-6-hydroxy-3-cyclohexene-1-carboxylate + CO2  (cytosol)
   Genes: 1151204.3.1517.peg

24. 2-succinyl-6-hydroxy-2,4-cyclohexadiene-1-carboxylate synthase, EC 4.2.99.20
   2-Succinyl-5-enolpyruvyl-6-hydroxy-3-cyclohexene-1-carboxylate → 2-Succinyl-6-hydroxy-2,4-cyclohexadiene-1-carboxylate + Pyruvate  (cytosol)
   Genes: 1151204.3.1518.peg